One subsystem of model with BCC7051 biomass (nachonase/corOryzae), a genome-scale metabolic model of an organism or community that the file does not name: 63 reactions and 122 genes.

1. L-kynurenine,NADPH:oxygen oxidoreductase (3-hydroxylating)
   nadph + l-kynurenine + o2 → h2o + nadp(+) + 3-hydroxykynurenine  (mitochondria)
   Genes: OAory_01000720
   Note: Included by getModelFromHomology

2. 3-hydroxy-L-kynurenine hydrolase
   h2o + 3-hydroxykynurenine → l-alanine + 3-hydroxyanthranilate  (cytosol)
   Genes: OAory_01056160 or OAory_01092340
   Note: Included by getModelFromHomology

3. Catalase and Catalase peroxidase
   4 o2 + 2 3-hydroxyanthranilate → 2 h2o2 + 2 superoxide + cinnabarinic acid  (cytosol)
   Genes: OAory_01043470
   Note: Included by getModelFromHomology

4. 2-amino-3-carboxymuconate semialdehyde carboxy-lyase, EC 4.1.1.45
   2-amino-3-carboxymuconate semialdehyde → co2 + 2-aminomuconic 6-semialdehyde  (cytosol)
   Genes: OAory_01008180 or OAory_01069080 or OAory_01085900 or OAory_01096090
   Note: Included by getModelFromHomology

5. L-phenylalanine:2-oxoglutarate aminotransferase, EC 2.6.1.57
   2-oxoglutarate + l-phenylalanine ⇌ l-glutamate + keto-phenylpyruvate  (cytosol)
   Genes: OAory_01025610 or OAory_01036000 or OAory_01057510 or OAory_01082750 or OAory_01098360
   Note: Included by getModelFromHomology

6. L-tyrosine:2-oxoglutarate aminotransferase, EC 2.6.1.1
   2-oxoglutarate + l-tyrosine ⇌ 3-(4-hydroxyphenyl)pyruvate + l-glutamate  (cytosol)
   Genes: OAory_01056700 or OAory_01057510 or OAory_01058610 or OAory_01071010 or OAory_01080320 or OAory_01093010
   Note: Included by getModelFromHomology

7. 4-hydroxyphenylpyruvate:oxygen oxidoreductase (hydroxylating,decarboxylating), EC 1.13.11.27
   3-(4-hydroxyphenyl)pyruvate + o2 → co2 + homogentisate  (cytosol)
   Genes: OAory_01047320 or OAory_01047790 or OAory_01064800 or OAory_01105050 or OAory_01110110
   Note: Included by getModelFromHomology

8. homogentisate:oxygen 1,2-oxidoreductase (decyclizing), EC 1.13.11.5
   o2 + homogentisate → 4-maleylacetoacetate  (cytosol)
   Genes: OAory_01064780 or OAory_01074280
   Note: Included by getModelFromHomology

9. maleylacetoacetate isomerase
   4-fumarylacetoacetate ⇌ 4-maleylacetoacetate  (cytosol)
   Genes: OAory_01064760
   Note: Included by getModelFromHomology

10. Maleylacetoacetate isomerase, EC 5.2.1.2
   4-maleylacetoacetate → 4-fumarylacetoacetate  (cytosol)
   Genes: OAory_01064760
   Note: Included by getModelFromHomology

11. Fumarylacetoacetate hydrolase, EC 3.7.1.2
   4-fumarylacetoacetate → acetoacetate + fumarate  (cytosol)
   Genes: OAory_01047770 or OAory_01064770
   Note: Included by getModelFromHomology

12. phenylpyruvate carboxy-lyase (phenylacetaldehyde-forming)
   keto-phenylpyruvate → co2 + phenylacetaldehyde  (cytosol)
   Genes: OAory_01060940 or OAory_01072460 or OAory_01079120 or OAory_01089640
   Note: Included by getModelFromHomology

13. phenylethylalcohol:NAD+ oxidoreductase, EC 1.1.1.90
   nad(+) + 2-phenylethanol ⇌ nadh + phenylacetaldehyde  (cytosol)
   Genes: OAory_01009880 or OAory_01024890 or OAory_01033770 or OAory_01066420 or OAory_01069000 or OAory_01107510 or OAory_01113380
   Note: Included by getModelFromHomology

14. phenylacetaldehyde:NAD+ oxidoreductase, EC 1.2.1.5
   h2o + nad(+) + phenylacetaldehyde ⇌ nadh + phenylacetate  (cytosol)
   Genes: OAory_01051770
   Note: Included by getModelFromHomology

15. phenylacetate 2-hydroxylase
   nadph + o2 + phenylacetate → 2-hydroxyphenylacetate + h2o + nadp(+)  (cytosol)
   Genes: OAory_01000050 or OAory_01055250
   Note: Included by getModelFromHomology

16. prephenate:NADP+ oxidoreductase(decarboxylating), EC 1.3.1.13
   nadp(+) + prephenate → 3-(4-hydroxyphenyl)pyruvate + co2 + nadph  (cytosol)
   Genes: OAory_01092250
   Note: Included by getModelFromHomology

17. L-phenylalanine:oxygen oxidoreductase (decarboxylating)
   o2 + l-phenylalanine → co2 + h2o + 2-phenylacetamide  (cytosol)
   Genes: OAory_01042420 or OAory_01042990 or OAory_01043470 or OAory_01057000 or OAory_01059960
   Note: Included by getModelFromHomology

18. 2-phenylacetamide amidohydrolase
   h2o + 2-phenylacetamide → nh3 + phenylacetate  (cytosol)
   Genes: OAory_01008080 or OAory_01011210 or OAory_01014610 or OAory_01041600 or OAory_01053810 or OAory_01054740 or OAory_01062380 or OAory_01086300 or OAory_01087060 or OAory_01090350 or OAory_01102820
   Note: Included by getModelFromHomology

19. phenylethylalcohol:NAD+ oxidoreductase, EC 1.1.1.90
   nad(+) + 2-phenylethanol ⇌ nadh + phenylacetaldehyde  (mitochondria)
   Genes: OAory_01009880 or OAory_01024890 or OAory_01033770 or OAory_01066420 or OAory_01069000 or OAory_01113380
   Note: Included by getModelFromHomology

20. hydrogen-peroxide:hydrogen-peroxide oxidoreductase, EC 1.11.1.6
   2 h2o2 → 2 h2o + o2  (peroxisome)
   Genes: OAory_01015680 or OAory_01063380 or OAory_01066740 or OAory_01071500 or OAory_01091850 or OAory_01098840
   Note: Included by getModelFromHomology

21. hydrogen-peroxide:hydrogen-peroxide oxidoreductase, EC 1.11.1.6
   2 h2o2 → 2 h2o + o2  (mitochondria)
   Genes: OAory_01015680 or OAory_01043470 or OAory_01063380 or OAory_01066740 or OAory_01071500 or OAory_01091850 or OAory_01098840
   Note: Included by getModelFromHomology

22. hydrogen-peroxide:hydrogen-peroxide oxidoreductase, EC 1.11.1.6
   2 h2o2 → 2 h2o + o2  (cytosol)
   Genes: OAory_01015680 or OAory_01043470 or OAory_01063380 or OAory_01066740 or OAory_01071500 or OAory_01091850 or OAory_01098840
   Note: Included by getModelFromHomology

23. hydrogen-peroxide:hydrogen-peroxide oxidoreductase, EC 1.11.1.6
   2 h2o2 → 2 h2o + o2  (extracellular)
   Genes: OAory_01015680 or OAory_01063380 or OAory_01066740 or OAory_01071500 or OAory_01091850 or OAory_01098840
   Note: Included by getModelFromHomology

24. 2-oxoadipate:lipoamde 2-oxidoreductase(decarboxylating and acceptor-succinylating)
   2-oxoadipate + lipoamide-[enzyme] → co2 + s-glutaryldihydrolipoamide-[enzyme]  (mitochondria)
   Genes: OAory_01004070 or OAory_01057660
   Note: Included by getModelFromHomology

25. glutaryl-CoA:dihydrolipoamide S-succinyltransferase
   CoA + s-glutaryldihydrolipoamide-[enzyme] → glutaryl-coa + dihydrolipoamide-[enzyme]  (mitochondria)
   Genes: OAory_01004070 or OAory_01101940
   Note: Included by getModelFromHomology

26. glutaryl-CoA:(acceptor) 2,3-oxidoreductase (decarboxylating), EC 1.3.99.7
   fad + glutaryl-coa → crotonoyl-coa + co2 + fadh2  (mitochondria)
   Genes: OAory_01101420
   Note: Included by getModelFromHomology

27. (S)-3-hydroxybutanoyl-CoA hydro-lyase
   crotonoyl-coa + h2o → 3-hydroxybutyryl-coa  (mitochondria)
   Genes: OAory_01009470 or OAory_01091820 or OAory_01092110
   Note: Included by getModelFromHomology

28. phenylacetate:CoA ligase
   atp + CoA + phenylacetate → amp + phenylacetyl-coa + diphosphate  (peroxisome)
   Genes: OAory_01077680
   Note: Included by getModelFromHomology

29. phenoxyacetate 4-hydroxylase
   nadph + o2 + phenoxyacetate → h2o + nadp(+) + 4-hydroxyphenoxyacetate  (cytosol)
   Genes: OAory_01000050 or OAory_01055250
   Note: Included by getModelFromHomology

30. 3-indoleacetonitrile aminohydrolase
   2 h2o + indole-3-acetonitrile → nh3 + indole-3-acetate  (cytosol)
   Genes: OAory_01050100 or OAory_01062770
   Note: Included by getModelFromHomology

31. Phenylalanine ammonia-lyase, EC 4.3.1.5
   l-phenylalanine → nh3 + cinnamate  (cytosol)
   Genes: OAory_01009380 or OAory_01011960 or OAory_01019500 or OAory_01033300 or OAory_01072190 or OAory_01090270 or OAory_01093240 or OAory_01093790
   Note: Included by getModelFromHomology

32. 4-[(1R)-2-Amino-1-hydroxyethyl]-1,2-benzenediol:oxygen oxidoreductase(deaminating)(flavin-containing)
   h2o + l-noradrenaline → 3,4-dihydroxymandelaldehyde + h2o2 + nh3  (cytosol)
   Genes: OAory_01066470
   Note: Included by getModelFromHomology

33. S-Adenosyl-L-methionine:catechol O-methyltransferase
   s-adenosyl-l-methionine + l-noradrenaline → s-adenosyl-l-homocysteine + l-normetanephrine  (cytosol)
   Genes: OAory_01016720 or OAory_01031820 or OAory_01037380 or OAory_01076720
   Note: Included by getModelFromHomology

34. Gentisate:oxygen 1,2-oxidoreductase (decyclizing)
   2,5-dihydroxybenzoate → maleylpyruvate  (cytosol)
   Genes: OAory_01011370
   Note: Included by getModelFromHomology

35. Catalase peroxidase
   o2 + l-phenylalanine → co2 + phenylacetamide  (cytosol)
   Genes: OAory_01043470
   Note: Included by getModelFromHomology

36. acylpyruvate hydrolase
   h2o + 3-acylpyruvate → fumarate + pyruvate  (cytosol)
   Genes: OAory_01001700
   Note: Included by getModelFromHomology

37. diamine transaminase, EC 2.6.1.29
   acetyl-coa + spermidine → CoA + n1-acetylspermidine  (cytosol)
   Genes: OAory_01079250
   Note: additional rxns from iPC1469 model

38. polyamine oxidase
   h2o + n1-acetylspermidine + o2 → n-acetylputrescine + h2o2 + 3-aminopropanal  (cytosol)
   Genes: OAory_01040460 or OAory_01049170
   Note: Included by getModelFromHomology

39. polyamine oxidase, EC 1.5.3.11
   n-acetylputrescine + o2 → 4-aminobutanal + h2o2 + 3-aminopropanal  (cytosol)
   Genes: OAory_01040460 or OAory_01049170
   Note: Included by getModelFromHomology

40. Phospho-2-dehydro-3-deoxyheptonate aldolase, EC 2.5.1.54
   d-erythrose 4-phosphate + phosphoenolpyruvate → 2-dehydro-3-deoxy-d-arabino-heptonate 7-phosphate + phosphate  (cytosol)
   Genes: OAory_01006400 or OAory_01013080 or OAory_01028240 or OAory_01106720
   Note: Included by getModelFromHomology

41. 2-dehydro-3-deoxy-D-arabino-heptonate 7-phosphate phosphate-lyase (cyclyzing), EC 4.2.3.4
   2-dehydro-3-deoxy-d-arabino-heptonate 7-phosphate → 3-dehydroquinate + phosphate  (cytosol)
   Genes: OAory_01077030
   Note: additional rxns from iPC1469 model

42. 3-dehydroquinate hydro-lyase
   3-dehydroquinate → 3-dehydroshikimate + h2o  (cytosol)
   Genes: OAory_01030540
   Note: Included by getModelFromHomology

43. shikimate:NADP+ 3-oxidoreductase, EC 1.1.1.25
   3-dehydroshikimate + nadph → nadp(+) + shikimate  (cytosol)
   Genes: OAory_01077030
   Note: Included by getModelFromHomology

44. ATP:shikimate 3-phosphotransferase, EC 2.7.1.71
   atp + shikimate → adp + shikimate 3-phosphate  (cytosol)
   Genes: OAory_01034530 or OAory_01077030
   Note: Included by getModelFromHomology

45. phosphoenolpyruvate:3-phosphoshikimate 5-O-(1-carboxyvinyl)-transferase, EC 2.5.1.19
   phosphoenolpyruvate + shikimate 3-phosphate → 5-o-(1-carboxyvinyl)-3-phosphoshikimate + phosphate  (cytosol)
   Genes: OAory_01077030
   Note: Included by getModelFromHomology

46. 5-O-(1-carboxyvinyl)-3-phosphoshikimate phosphate-lyase (chorismate-forming), EC 4.2.3.5
   5-o-(1-carboxyvinyl)-3-phosphoshikimate → chorismate + phosphate  (cytosol)
   Genes: OAory_01065690
   Note: Included by getModelFromHomology

47. chorismate pyruvatemutase, EC 5.4.99.5
   chorismate → prephenate  (cytosol)
   Genes: OAory_01068480
   Note: Included by getModelFromHomology

48. prephenate:NAD+ oxidoreductase(decarboxylating), EC 1.3.1.12
   nad(+) + prephenate → 3-(4-hydroxyphenyl)pyruvate + co2 + nadh  (cytosol)
   Genes: OAory_01092250
   Note: Included by getModelFromHomology

49. Prephenate dehydratase, EC 4.2.1.51
   prephenate → co2 + keto-phenylpyruvate  (cytosol)
   Genes: OAory_01048050
   Note: Included by getModelFromHomology

50. chorismate pyruvate-lyase (amino-accepting), EC 4.1.3.27
   chorismate + l-glutamine → anthranilate + l-glutamate + pyruvate  (cytosol)
   Genes: OAory_01063470 or (OAory_01063470 and OAory_01077700 and OAory_01037110) or OAory_01077700
   Note: Included by getModelFromHomology

51. N-(5-phospho-D-ribosyl)anthranilate:pyrophosphate phosphoribosyl-transferase, EC 2.4.2.18
   anthranilate + 5-phospho-alpha-d-ribose 1-diphosphate → diphosphate + n-(5-phospho-d-ribosyl)anthranilate  (cytosol)
   Genes: OAory_01058000
   Note: Included by getModelFromHomology

52. N-(5-phospho-beta-D-ribosyl)anthranilate ketol-isomerase, EC 5.3.1.24
   n-(5-phospho-d-ribosyl)anthranilate → 1-(2-carboxyphenylamino)-1-deoxy-d-ribulose 5-phosphate  (cytosol)
   Genes: (OAory_01063470 and OAory_01077700) or OAory_01077700
   Note: Included by getModelFromHomology

53. 1-(2-carboxyphenylamino)-1-deoxy-D-ribulose-5-phosphate carboxy-lyase(cyclizing)
   1-(2-carboxyphenylamino)-1-deoxy-d-ribulose 5-phosphate → co2 + h2o + 1-(indol-3-yl)glycerol 3-phosphate  (cytosol)
   Genes: OAory_01063470 and OAory_01077700
   Note: Included by getModelFromHomology

54. Tryptophan synthetase, EC 4.2.1.20
   l-serine + 1-(indol-3-yl)glycerol 3-phosphate → l-tryptophan + d-glyceraldehyde 3-phosphate  (cytosol)
   Genes: OAory_01002890 or OAory_01029920 or OAory_01035660 or OAory_01040150 or (OAory_01040150 and OAory_01002890)
   Note: Included by getModelFromHomology

55. L-tryptophan:oxygen 2,3-oxidoreductase (decyclizing), EC 1.13.11.11
   o2 + l-tryptophan → l-formylkynurenine  (cytosol)
   Genes: OAory_01056150 or OAory_01096690 or OAory_01102470
   Note: Included by getModelFromHomology

56. Formamidase, EC 3.5.1.9
   l-formylkynurenine → formate + l-kynurenine  (cytosol)
   Genes: OAory_01091300
   Note: Included by getModelFromHomology

57. L-kynurenine hydrolase
   h2o + l-kynurenine → l-alanine + anthranilate  (cytosol)
   Genes: OAory_01056160 or OAory_01092340
   Note: Included by getModelFromHomology

58. L-kynurenine:2-oxoglutarate aminotransferase, EC 2.6.1.7
   2-oxoglutarate + l-kynurenine → 4-(2-aminophenyl)-2,4-dioxobutanoate + l-glutamate  (cytosol)
   Genes: OAory_01057300
   Note: Included by getModelFromHomology

59. L-tryptophan decarboxy-lyase, EC 4.1.1.28
   l-tryptophan → co2 + tryptamine  (cytosol)
   Genes: OAory_01112990
   Note: Included by getModelFromHomology

60. L-quinate:NAD+ 3-oxidoreductase, EC 1.1.1.24
   3-dehydroquinate + nadh ⇌ nad(+) + quinate  (cytosol)
   Genes: OAory_01047360 or OAory_01105080
   Note: Included by getModelFromHomology

61. Peroxidase, EC 1.11.1.7
   h2o2 + l-phenylalanine → co2 + 2-phenylacetamide  (mitochondria)
   Genes: OAory_01043470
   Note: Included by getModelFromHomology

62. Acetamidase, EC 3.5.1.4
   indole-3-acetamide → nh3 + indole-3-acetate  (cytosol)
   Genes: OAory_01008080 or OAory_01011210 or OAory_01014610 or OAory_01022460 or OAory_01053810 or OAory_01054740 or OAory_01065320 or OAory_01086300 or OAory_01087060 or OAory_01098990 or OAory_01102820 or OAory_01112050
   Note: Included by getModelFromHomology

63. 2-oxoglutarate dehydrogenase, EC 1.2.4.2
   CoA + 2-oxoadipate → co2 + glutaryl-coa  (cytosol)
   Genes: OAory_01004070 or OAory_01057660
   Note: Included by getModelFromHomology

Subsystem: Phenylalanine, tyrosine and tryptophan biosynthesis (Aromatic amino acids)